Cardiolipin Biosynthesis CL(22:5(4Z,7Z,10Z,13Z,16Z)/14:0/20:3(11Z,14Z,17Z)/14:0) (SMP0673350)

Organism: Rattus norvegicus
Category: Metabolite Pathway / Metabolic
Propagated by homology from SMP0229656

Summary:
Cardiolipin (CL) is an important component of the inner mitochondrial membrane where it constitutes about 20% of the total lipid composition. It is essential for the optimal function of numerous enzymes that are involved in mitochondrial energy metabolism (Wikipedia). Cardiolipin biosynthesis occurs mainly in the mitochondria, but there also exists an alternative synthesis route for CDP-diacylglycerol that takes place in the endoplasmic reticulum. This second route may supplement this pathway. All membrane-localized enzymes are coloured dark green in the image. First, dihydroxyacetone phosphate (or glycerone phosphate) from glycolysis is used by the cytosolic enzyme glycerol-3-phosphate dehydrogenase [NAD(+)] to synthesize sn-glycerol 3-phosphate. Second, the mitochondrial outer membrane enzyme glycerol-3-phosphate acyltransferase esterifies an acyl-group to the sn-1 position of sn-glycerol 3-phosphate to form 1-acyl-sn-glycerol 3-phosphate (lysophosphatidic acid or LPA). Third, the enzyme 1-acyl-sn-glycerol-3-phosphate acyltransferase converts LPA into phosphatidic acid (PA or 1,2-diacyl-sn-glycerol 3-phosphate) by esterifying an acyl-group to the sn-2 position of the glycerol backbone. PA is then transferred to the inner mitochondrial membrane to continue cardiolipin synthesis. Fourth, magnesium-dependent phosphatidate cytidylyltransferase catalyzes the conversion of PA into CDP-diacylglycerol. Fifth, CDP-diacylglycerol--glycerol-3-phosphate 3-phosphatidyltransferase synthesizes phosphatidylglycerophosphate (PGP). Sixth, phosphatidylglycerophosphatase and protein-tyrosine phosphatase dephosphorylates PGP to form phosphatidylglycerol (PG). Last, cardiolipin synthase catalyzes the synthesis of cardiolipin by transferring a phosphatidyl group from a second CDP-diacylglycerol to PG. It requires a divalent metal cation cofactor.

References:
PMID 15057822, PMID 22673903, PMID 15489334, PMID 15632090